One subsystem of Lactobacillus brevis strain ZG1 (Tjmoutinho/Lactobacillus), a genome-scale metabolic model of Levilactobacillus brevis: 8 reactions and 5 genes.
The model file names no subsystems; reactions are grouped by the subsystem or pathway that their identifiers have in BiGG, VMH, KEGG or MetaCyc, so a group may be only a fragment of its pathway.

1. 5,10-methylenetetrahydrofolate:NADP+ oxidoreductase, EC 1.5.1.5
   NADP + 5-10-Methylenetetrahydrofolate <-> NADPH + 5-10-Methenyltetrahydrofolate  (cytosol)
   Genes: 1580_._170_._peg_._1489 and 1580_._170_._peg_._1489

2. 5,10-Methenyltetrahydrofolate 5-hydrolase(decyclizing), EC 3.5.4.9
   H2O + 5-10-Methenyltetrahydrofolate <-> H+ + 10-Formyltetrahydrofolate  (cytosol)
   Genes: 1580_._170_._peg_._1803 or (1580_._170_._peg_._1489 and 1580_._170_._peg_._1489)

3. Formate:tetrahydrofolate ligase (ADP-forming), EC 6.3.4.3
   ATP + Formate + Tetrahydrofolate <-> ADP + Phosphate + 10-Formyltetrahydrofolate  (cytosol)
   Genes: 1580_._170_._peg_._1803

4. 5-Formyltetrahydrofolate:L-glutamate N-formiminotransferase, EC 2.1.2.5
   L-Glutamate + 5-Formyltetrahydrofolate <-> H+ + Tetrahydrofolate + N-Formyl-L-glutamate  (cytosol)
   Genes: 1580_._170_._peg_._1475

5. 5,6,7,8-Tetrahydrofolate:NADP+ oxidoreductase, EC 1.5.1.3
   NADP + Tetrahydrofolate <-> NADPH + H+ + Dihydrofolate  (cytosol)
   Genes: 1580_._170_._peg_._1854

6. Dihydrofolate:NADP+ oxidoreductase, EC 1.5.1.3
   NADP + Dihydrofolate <-> NADPH + H+ + Folate  (cytosol)
   Genes: 1580_._170_._peg_._1854

7. 5-Formyltetrahydrofolate cyclo-ligase (ADP-forming), EC 6.3.3.2
   ATP + 5-Formyltetrahydrofolate -> ADP + Phosphate + 5-10-Methenyltetrahydrofolate  (cytosol)
   Genes: 1580_._170_._peg_._1510

8. 5-methyltetrahydrofolate:NADP+ oxidoreductase, EC 1.5.1.20
   NADPH + H+ + 5-10-Methylenetetrahydrofolate -> NADP + 5-Methyltetrahydrofolate  (cytosol)

Subsystem: One carbon pool by folate